One subsystem of AGORA2 Lactobacillus jensenii SJ 7A US, a genome-scale metabolic model of Lactobacillus jensenii SJ 7A US, version 2.01: 4 reactions and 3 genes.
Reactions are grouped by the subsystem they have in other AGORA2 strains.

1. L-Glutamate 5-Semialdehyde Dehydratase (Spontaneous)
   L-Glutamate 5-semialdehyde -> 1-Pyrroline-5-carboxylate + H2O + H+  (cytoplasm)

2. ornithine carbamoyltransferase, EC 2.1.3.3
   Carbamoyl phosphate + Ornithine <-> L-citrulline + H+ + phosphate  (cytoplasm)
   Genes: 575607.3.1394_21.peg

3. Ornithine Decarboxylase, EC 4.1.1.17
   H+ + Ornithine -> CO2 + Putrescine  (cytoplasm)
   Genes: HMPREF0527_RS07240 or BUE77_RS07185 [WP_006585673.1]

4. Spermidine Synthase, EC 2.5.1.16
   S-Adenosylmethioninamine + Putrescine -> 5-Methylthioadenosine + H+ + Spermidine  (cytoplasm)

Subsystem: Urea cycle